Fatty acid biosynthesis (even-chain) in Homo sapiens
Subsystem of blankName (saracardoso/Metabolic_Models), a genome-scale metabolic model of Homo sapiens. It holds 30 reactions and 6 genes.

1. MAR02152, EC 2.3.1.85, 2.3.1.179
   acetyl-[ACP] + H+ + malonyl-[ACP] -> [ACP] + acetoacetyl-[ACP] + CO2  (cytosol)
   Genes: OXSM or FASN
   Evidence: PMID 11750882, 4452359, 6137188, 7567999, 7834997, 8962082
   KEGG R04355; MetaNetX MNXR100912 Closed in the default model.

2. MAR02153, EC 2.3.1.85, 2.3.1.86, 1.1.1.100
   acetoacetyl-[ACP] + H+ + NADPH -> (R)-3-hydroxybutanoyl-[ACP] + NADP+  (cytosol)
   Genes: FASN
   Evidence: PMID 11750882, 4452359, 6137188, 7567999, 7834997, 8962082
   KEGG R04533; MetaNetX MNXR94951 Closed in the default model.

3. MAR02154, EC 2.3.1.85, 4.2.1.59
   (R)-3-hydroxybutanoyl-[ACP] -> but-2-enoyl-[ACP] + H2O  (cytosol)
   Genes: FASN
   Evidence: PMID 6137188, 8962082
   KEGG R04428; MetaNetX MNXR94886 Closed in the default model.

4. MAR02155, EC 2.1.3.85, 1.3.1.39
   but-2-enoyl-[ACP] + H+ + NADPH -> butyryl-[ACP] + NADP+  (cytosol)
   Genes: PECR or MECR or FASN
   KEGG R04430; MetaNetX MNXR108884 Closed in the default model.

5. MAR02156, EC 2.3.1.85, 2.3.1.41, 2.3.1.179
   butyryl-[ACP] + H+ + malonyl-[ACP] -> [ACP] + 3-oxohexanoyl-[ACP] + CO2  (cytosol)
   Genes: OXSM or FASN
   Evidence: PMID 11750882, 4452359, 6137188, 7567999, 7834997, 8962082
   KEGG R04952; MetaNetX MNXR109245 Closed in the default model.

6. MAR02157, EC 2.3.1.85, 2.3.1.86, 1.1.1.100
   3-oxohexanoyl-[ACP] + H+ + NADPH -> D-3-hydroxyhexanoyl-[ACP] + NADP+  (cytosol)
   Genes: FASN
   Evidence: PMID 11750882, 4452359, 6137188, 7567999, 7834997, 8962082
   KEGG R04953; MetaNetX MNXR94952 Closed in the default model.

7. MAR02158, EC 2.3.1.85, 4.2.1.59
   D-3-hydroxyhexanoyl-[ACP] -> (2E)-hexenoyl-[ACP] + H2O  (cytosol)
   Genes: FASN
   Evidence: PMID 7567999
   KEGG R04954; MetaNetX MNXR94887 Closed in the default model.

8. MAR02159, EC 2.3.1.85, 1.3.1.39
   (2E)-hexenoyl-[ACP] + H+ + NADPH -> hexanoyl-[ACP] + NADP+  (cytosol)
   Genes: FASN
   Evidence: PMID 7567999
   Rhea 41833, 41832; KEGG R04956; MetaNetX MNXR109247 Closed in the default model.

9. MAR02160, EC 2.3.1.85, 2.3.1.41, 2.3.1.179
   H+ + hexanoyl-[ACP] + malonyl-[ACP] -> [ACP] + 3-oxooctanoyl-[ACP] + CO2  (cytosol)
   Genes: OXSM or FASN
   Evidence: PMID 11750882, 4452359, 6137188, 7567999, 7834997, 8962082
   KEGG R04957; MetaNetX MNXR109248 Closed in the default model.

10. MAR02161, EC 2.3.1.85, 2.3.1.86, 1.1.1.100
   3-oxooctanoyl-[ACP] + H+ + NADPH -> (R)-3-hydroxyoctanoyl-[ACP] + NADP+  (cytosol)
   Genes: FASN
   Evidence: PMID 11750882, 4452359, 6137188, 7567999, 7834997, 8962082
   KEGG R04536; MetaNetX MNXR94953 Closed in the default model.

11. MAR02162, EC 2.3.1.85, 4.2.1.59
   (R)-3-hydroxyoctanoyl-[ACP] -> (2E)-octenoyl-[ACP] + H2O  (cytosol)
   Genes: FASN
   Evidence: PMID 7567999
   KEGG R04537; MetaNetX MNXR94888 Closed in the default model.

12. MAR02163, EC 2.3.1.85, 1.3.1.39
   (2E)-octenoyl-[ACP] + H+ + NADPH -> NADP+ + octanoyl-[ACP]  (cytosol)
   Genes: FASN
   Evidence: PMID 7567999
   Rhea 41849, 41848; KEGG R04959; MetaNetX MNXR109250 Closed in the default model.

13. MAR02164, EC 2.3.1.85, 2.3.1.41, 2.3.1.179
   H+ + malonyl-[ACP] + octanoyl-[ACP] -> [ACP] + 3-oxodecanoyl-[ACP] + CO2  (cytosol)
   Genes: OXSM or FASN
   Evidence: PMID 11750882, 4452359, 6137188, 7567999, 7834997, 8962082
   KEGG R04960; MetaNetX MNXR109251 Closed in the default model.

14. MAR02165, EC 2.3.1.85, 2.3.1.86, 1.1.1.100
   3-oxodecanoyl-[ACP] + H+ + NADPH -> (R)-3-hydroxydecanoyl-[ACP] + NADP+  (cytosol)
   Genes: FASN
   Evidence: PMID 11750882, 4452359, 6137188, 7567999, 7834997, 8962082
   KEGG R04534; MetaNetX MNXR94941 Closed in the default model.

15. MAR02166, EC 2.3.1.85, 4.2.1.59
   (R)-3-hydroxydecanoyl-[ACP] -> (2E)-decenoyl-[ACP] + H2O  (cytosol)
   Genes: FASN
   Evidence: PMID 7567999
   KEGG R04535; MetaNetX MNXR94876 Closed in the default model.

16. MAR02167, EC 2.3.1.85, 1.3.1.39
   (2E)-decenoyl-[ACP] + H+ + NADPH -> decanoyl-[ACP] + NADP+  (cytosol)
   Genes: FASN
   Evidence: PMID 7567999
   Rhea 41865, 41864; KEGG R04962; MetaNetX MNXR109253 Closed in the default model.

17. MAR02168, EC 2.3.1.85, 2.3.1.41, 2.3.1.179
   decanoyl-[ACP] + H+ + malonyl-[ACP] -> [ACP] + 3-oxododecanoyl-[ACP] + CO2  (cytosol)
   Genes: OXSM or FASN
   Evidence: PMID 11750882, 4452359, 6137188, 7567999, 7834997, 8962082
   KEGG R04963; MetaNetX MNXR109254 Closed in the default model.

18. MAR02169, EC 2.3.1.85, 2.3.1.86, 1.1.1.100
   3-oxododecanoyl-[ACP] + H+ + NADPH -> D-3-hydroxydodecanoyl-[ACP] + NADP+  (cytosol)
   Genes: FASN
   Evidence: PMID 11750882, 4452359, 6137188, 7567999, 7834997, 8962082
   KEGG R04964; MetaNetX MNXR94942 Closed in the default model.

19. MAR02170, EC 2.3.1.85, 4.2.1.59
   D-3-hydroxydodecanoyl-[ACP] -> (2E)-dodecenoyl-[ACP] + H2O  (cytosol)
   Genes: FASN
   Evidence: PMID 7567999
   KEGG R04965; MetaNetX MNXR94877 Closed in the default model.

20. MAR02171, EC 2.3.1.85, 1.3.1.39
   (2E)-dodecenoyl-[ACP] + H+ + NADPH -> dodecanoyl-[ACP] + NADP+  (cytosol)
   Genes: FASN
   Evidence: PMID 7567999
   Rhea 41881, 41880; KEGG R04725; MetaNetX MNXR109081 Closed in the default model.

21. MAR02173, EC 2.3.1.85, 2.3.1.41, 2.3.1.179
   dodecanoyl-[ACP] + H+ + malonyl-[ACP] -> [ACP] + 3-oxotetradecanoyl-[ACP] + CO2  (cytosol)
   Genes: OXSM or FASN
   Evidence: PMID 11750882, 4452359, 6137188, 7567999, 7834997, 8962082
   KEGG R04726; MetaNetX MNXR109082 Closed in the default model.

22. MAR02174, EC 2.3.1.85, 2.3.1.86, 1.1.1.100
   3-oxotetradecanoyl-[ACP] + H+ + NADPH -> HMA + NADP+  (cytosol)
   Genes: FASN
   Evidence: PMID 11750882, 4452359, 6137188, 7567999, 7834997, 8962082
   KEGG R04566; MetaNetX MNXR94944 Closed in the default model.

23. MAR02175, EC 2.3.1.85, 4.2.1.59
   HMA -> (2E)-tetradecenoyl-[ACP] + H2O  (cytosol)
   Genes: FASN
   Evidence: PMID 7567999
   KEGG R04568; MetaNetX MNXR94879 Closed in the default model.

24. MAR02176, EC 2.3.1.85, 1.3.1.39
   (2E)-tetradecenoyl-[ACP] + H+ + NADPH -> NADP+ + tetradecanoyl-[ACP]  (cytosol)
   Genes: FASN
   Evidence: PMID 7567999
   Rhea 41897, 41896; KEGG R04967; MetaNetX MNXR109256 Closed in the default model.

25. MAR02178, EC 2.3.1.85, 2.3.1.41, 2.3.1.179
   H+ + malonyl-[ACP] + tetradecanoyl-[ACP] -> [ACP] + 3-oxohexadecanoyl-[ACP] + CO2  (cytosol)
   Genes: OXSM or FASN
   Evidence: PMID 11750882, 4452359, 6137188, 7567999, 7834997, 8962082
   KEGG R04968; MetaNetX MNXR109257 Closed in the default model.

26. MAR02179, EC 2.3.1.85, 2.3.1.86, 1.1.1.100
   3-oxohexadecanoyl-[ACP] + H+ + NADPH -> (R)-3-hydroxypalmitoyl-[ACP] + NADP+  (cytosol)
   Genes: FASN
   Evidence: PMID 11750882, 4452359, 6137188, 7567999, 7834997, 8962082
   KEGG R04543; MetaNetX MNXR94946 Closed in the default model.

27. MAR02180, EC 2.3.1.85, 4.2.1.59
   (R)-3-hydroxypalmitoyl-[ACP] -> (2E)-hexadecenoyl-[ACP] + H2O  (cytosol)
   Genes: FASN
   Evidence: PMID 7567999
   KEGG R04544; MetaNetX MNXR94881 Closed in the default model.

28. MAR02181, EC 2.3.1.85, 1.3.1.39
   (2E)-hexadecenoyl-[ACP] + H+ + NADPH -> hexadecanoyl-[ACP] + NADP+  (cytosol)
   Genes: FASN
   Evidence: PMID 7567999
   Rhea 41913, 41912; KEGG R04970; MetaNetX MNXR109259 Closed in the default model.

29. MAR04156, EC 6.4.1.2
   acetyl-CoA + ATP + HCO3- -> ADP + H+ + malonyl-CoA + Pi  (cytosol)
   Genes: ACACB or ACACA
   Evidence: PMID 7732023, 16854592, 18455495, 10677481, 16721829, 17126822, 235695, 24055, 6116153, 6116159, 6116163, 6138355, 7732023, 9099716
   Rhea 11309, 11308; KEGG R00742; MetaNetX MNXR95219

30. MAR04295, EC 6.4.1.2
   acetyl-CoA + ATP + HCO3- -> ADP + H+ + malonyl-CoA + Pi  (mitochondria)
   Genes: ACACB
   Evidence: PMID 10677481, 16721829, 17126822, 235695, 24055, 6116153, 6116159, 6116163, 6138355, 7732023, 9099716
   Rhea 11309, 11308; KEGG R00742; MetaNetX MNXR95219 Closed in the default model.

Genes: OXSM, FASN, PECR, MECR, ACACB, ACACA